One subsystem of blankName (saracardoso/Metabolic_Models), a genome-scale metabolic model of Homo sapiens: 59 reactions and 13 genes.

reaction | equation | compartment | EC | gene rule | PMID
MAR03107 | docosanoyl-CoA + FAD => (2E)-docosenoyl-CoA + FADH2 | mitochondria | 1.3.8.7, 1.3.8.8, 1.3.8.9, 1.3.99.- | ACADVL or ACADL or ACADM or ACAD9 | -
MAR03108 | (2E)-docosenoyl-CoA + H2O => 3-hydroxydocosanoyl-CoA | mitochondria | 4.2.1.17 | HADHA and EHHADH and ECHS1 | -
MAR03109 | 3-hydroxydocosanoyl-CoA + NAD+ => 3-oxodocosanoyl-CoA + H+ + NADH | mitochondria | 1.1.1.35, 1.1.1.211 | HSD17B10 and HADHA and HADH | -
MAR03110 | 3-oxodocosanoyl-CoA + CoA => acetyl-CoA + eicosanoyl-CoA | mitochondria | 2.3.1.16, 1.1.1.211 | HADHA and HADHB and ACAA2 | -
MAR03111 | eicosanoyl-CoA + FAD => (2E)-eicosenoyl-CoA + FADH2 | mitochondria | 1.3.8.7, 1.3.8.8, 1.3.8.9, 1.3.99.- | ACADVL or ACADL or ACADM or ACAD9 | -
MAR03112 | (2E)-eicosenoyl-CoA + H2O => 3-hydroxyeicosanoyl-CoA | mitochondria | 4.2.1.17 | HADHA and EHHADH and ECHS1 | -
MAR03113 | 3-hydroxyeicosanoyl-CoA + NAD+ => 3-oxoeicosanoyl-CoA + H+ + NADH | mitochondria | 1.1.1.35, 1.1.1.211 | HSD17B10 and HADHA and HADH | -
MAR03114 | 3-oxoeicosanoyl-CoA + CoA => acetyl-CoA + stearoyl-CoA | mitochondria | 2.3.1.16, 1.1.1.211 | HADHA and HADHB and ACAA2 | -
MAR03115 | FAD + stearoyl-CoA => (2E)-octadecenoyl-CoA + FADH2 | mitochondria | 1.3.8.7, 1.3.8.8, 1.3.8.9, 1.3.99.- | ACADVL or ACADL or ACADM or ACAD9 | -
MAR03116 | (2E)-octadecenoyl-CoA + H2O => 3-hydroxyoctadecanoyl-CoA | mitochondria | 4.2.1.17 | HADHA and EHHADH and ECHS1 | -
MAR03117 | 3-hydroxyoctadecanoyl-CoA + NAD+ => 3-oxooctadecanoyl-CoA + H+ + NADH | mitochondria | 1.1.1.35, 1.1.1.211 | HSD17B10 and HADHA and HADH | -
MAR03118 | 3-oxooctadecanoyl-CoA + CoA => acetyl-CoA + palmitoyl-CoA | mitochondria | 2.3.1.16, 1.1.1.211 | HADHA and HADHB and ACAA2 | -
MAR03121 | FAD + palmitoyl-CoA => (2E)-hexadecenoyl-CoA + FADH2 | mitochondria | 1.3.8.7, 1.3.8.8, 1.3.8.9, 1.3.99.- | ACADVL or ACADL or ACADM or ACAD9 | 13295225, 1540149 Closed in the default model.
MAR03122 | (2E)-hexadecenoyl-CoA + H2O => (S)-3-hydroxyhexadecanoyl-CoA | mitochondria | 4.2.1.17 | HADHA and EHHADH and ECHS1 | 8012501, 8188243, 1550553
MAR03123 | (S)-3-hydroxyhexadecanoyl-CoA + NAD+ => 3-oxopalmitoyl-CoA + H+ + NADH | mitochondria | 1.1.1.35, 1.1.1.211 | HSD17B10 and HADHA and HADH | 10231530, 10329704, 1550553, 1651711, 7150615, 8188243, 8687463, 9553139
MAR03125 | 3-oxopalmitoyl-CoA + CoA => acetyl-CoA + myristoyl-CoA | mitochondria | 2.3.1.16, 1.1.1.211 | HADHA and HADHB and ACAA2 | 10706581, 1121274, 1679347, 3194209, 6378901, 8241273
MAR03128 | FAD + myristoyl-CoA => (2E)-tetradecenoyl-CoA + FADH2 | mitochondria | 1.3.8.7, 1.3.8.8, 1.3.8.9, 1.3.99.- | ACADVL or ACADL or ACADM or ACAD9 | 13295225, 1540149 Closed in the default model.
MAR03129 | (2E)-tetradecenoyl-CoA + H2O => (S)-3-hydroxytetradecanoyl-CoA | mitochondria | 4.2.1.17 | HADHA and EHHADH and ECHS1 | 8012501, 8188243, 1550553
MAR03130 | (S)-3-hydroxytetradecanoyl-CoA + NAD+ => 3-oxotetradecanoyl-CoA + H+ + NADH | mitochondria | 1.1.1.35, 1.1.1.211 | HSD17B10 and HADHA and HADH | 10231530, 10329704, 1550553, 1651711, 7150615, 8188243, 8687463, 9553139, 1550553
MAR03132 | 3-oxotetradecanoyl-CoA + CoA => acetyl-CoA + lauroyl-CoA | mitochondria | 2.3.1.16, 1.1.1.211 | HADHA and HADHB and ACAA2 | 1121274, 1679347, 3194209, 6378901, 8241273, 1550553
MAR03135 | FAD + lauroyl-CoA => (2E)-dodecenoyl-CoA + FADH2 | mitochondria | 1.3.8.7, 1.3.8.8, 1.3.8.9, 1.3.99.- | ACADVL or ACADL or ACADM or ACAD9 | 13295225, 1540149 Closed in the default model.
MAR03136 | (2E)-dodecenoyl-CoA + H2O => (S)-3-hydroxydodecanoyl-CoA | mitochondria | 4.2.1.17 | HADHA and EHHADH and ECHS1 | 8012501, 8188243, 13295248
MAR03137 | (S)-3-hydroxydodecanoyl-CoA + NAD+ => 3-oxododecanoyl-CoA + H+ + NADH | mitochondria | 1.1.1.35, 1.1.1.211 | HSD17B10 and HADHA and HADH | 10231530, 10329704, 1550553, 1651711, 7150615, 8188243, 8687463, 9553139, 8687463
MAR03139 | 3-oxododecanoyl-CoA + CoA => acetyl-CoA + decanoyl-CoA | mitochondria | 2.3.1.16, 1.1.1.211 | HADHA and HADHB and ACAA2 | 1121274, 1679347, 3194209, 6378901, 8241273, 1550553
MAR03142 | decanoyl-CoA + FAD => (2E)-decenoyl-CoA + FADH2 | mitochondria | 1.3.8.7, 1.3.99.- | ACADM or ACAD9 | 13295225, 3597357
MAR03143 | (2E)-decenoyl-CoA + H2O => (S)-hydroxydecanoyl-CoA | mitochondria | 4.2.1.17 | HADHA and EHHADH and ECHS1 | 8012501, 8188243, 13295248
MAR03144 | (S)-hydroxydecanoyl-CoA + NAD+ => 3-oxodecanoyl-CoA + H+ + NADH | mitochondria | 1.1.1.35, 1.1.1.211 | HSD17B10 and HADHA and HADH | 10231530, 10329704, 1550553, 1651711, 7150615, 8188243, 8687463, 9553139, 8687463
MAR03146 | 3-oxodecanoyl-CoA + CoA => acetyl-CoA + octanoyl-CoA | mitochondria | 2.3.1.16, 1.1.1.211 | HADHA and HADHB and ACAA2 | 1121274, 1679347, 3194209, 6378901, 8241273, 1550553
MAR03149 | FAD + octanoyl-CoA => (2E)-octenoyl-CoA + FADH2 | mitochondria | 1.3.8.7, 1.3.99.- | ACADM or ACAD9 | 13295225, 3597357
MAR03150 | (2E)-octenoyl-CoA + H2O => (S)-hydroxyoctanoyl-CoA | mitochondria | 4.2.1.17 | HADHA and EHHADH and ECHS1 | 8012501, 8188243, 13295248
MAR03151 | (S)-hydroxyoctanoyl-CoA + NAD+ => 3-oxooctanoyl-CoA + H+ + NADH | mitochondria | 1.1.1.35, 1.1.1.211 | HSD17B10 and HADHA and HADH | 10231530, 10329704, 1550553, 1651711, 7150615, 8188243, 8687463, 9553139, 8687463
MAR03153 | 3-oxooctanoyl-CoA + CoA => acetyl-CoA + hexanoyl-CoA | mitochondria | 2.3.1.16, 1.1.1.211 | HADHA and HADHB and ACAA2 | 1121274, 1679347, 3194209, 6378901, 8241273, 1550553
MAR03156 | FAD + hexanoyl-CoA => (2E)-hexenoyl-CoA + FADH2 | mitochondria | 1.3.8.5 | ACADSB | 13295225, 3597357 Closed in the default model.
MAR03157 | (2E)-hexenoyl-CoA + H2O => (S)-hydroxyhexanoyl-CoA | mitochondria | 4.2.1.17 | HADHA and EHHADH and ECHS1 | 8012501, 8188243, 13295248
MAR03158 | (S)-hydroxyhexanoyl-CoA + NAD+ => 3-oxohexanoyl-CoA + H+ + NADH | mitochondria | 1.1.1.35, 1.1.1.211 | HSD17B10 and HADHA and HADH | 10231530, 10329704, 1550553, 1651711, 7150615, 8188243, 8687463, 9553139, 8687463
MAR03160 | 3-oxohexanoyl-CoA + CoA => acetyl-CoA + butyryl-CoA | mitochondria | 2.3.1.16, 1.1.1.211 | HADHA and HADHB and ACAA2 | 10806397, 1121274, 1679347, 1735445, 1979337, 2048733, 3194209, 6378901, 8241273, 1550553
MAR03398 | (9E)-tetradecenoyl-CoA + 6 CoA + 5 FAD + 6 H2O + 6 NAD+ => 7 acetyl-CoA + 5 FADH2 + 6 H+ + 6 NADH | mitochondria | 4.2.1.17, 1.1.1.35, 1.1.1.211, 1.3.8.7, 1.3.8.8, 1.3.8.9, 2.3.1.16 | ACAA1 or HSD17B10 or ACADVL or HADHA or ACADL or ACADM or ECHS1 or HADHB or HADH or ACAA2 or ACAD9 | - Closed in the default model.
MAR03406 | (13Z)-octadecenoyl-CoA + 8 CoA + 7 FAD + 8 H2O + 8 NAD+ => 9 acetyl-CoA + 7 FADH2 + 8 H+ + 8 NADH | mitochondria | 4.2.1.17, 1.1.1.35, 1.1.1.211, 1.3.8.7, 1.3.8.8, 1.3.8.9, 2.3.1.16 | ACAA1 or HSD17B10 or ACADVL or HADHA or ACADL or ACADM or ECHS1 or HADHB or HADH or ACAA2 or ACAD9 | - Closed in the default model.
MAR03407 | (9E)-octadecenoyl-CoA + 8 CoA + 7 FAD + 8 H2O + 8 NAD+ => 9 acetyl-CoA + 7 FADH2 + 8 H+ + 8 NADH | mitochondria | 4.2.1.17, 1.1.1.35, 1.1.1.211, 1.3.8.7, 1.3.8.8, 1.3.8.9, 2.3.1.16 | ACAA1 or HSD17B10 or ACADVL or HADHA or ACADL or ACADM or ECHS1 or HADHB or HADH or ACAA2 or ACAD9 | - Closed in the default model.
MAR03408 | (7Z)-octadecenoyl-CoA + 8 CoA + 7 FAD + 8 H2O + 8 NAD+ => 9 acetyl-CoA + 7 FADH2 + 8 H+ + 8 NADH | mitochondria | 4.2.1.17, 1.1.1.35, 1.1.1.211, 1.3.8.7, 1.3.8.8, 1.3.8.9, 2.3.1.16 | ACAA1 or HSD17B10 or ACADVL or HADHA or ACADL or ACADM or ECHS1 or HADHB or HADH or ACAA2 or ACAD9 | - Closed in the default model.
MAR03409 | (6Z,9Z)-octadecadienoyl-CoA + 8 CoA + 6 FAD + 8 H2O + 8 NAD+ => 9 acetyl-CoA + 6 FADH2 + 8 H+ + 8 NADH | mitochondria | 4.2.1.17, 1.1.1.35, 1.1.1.211, 1.3.8.7, 1.3.8.8, 1.3.8.9, 2.3.1.16 | ACAA1 or HSD17B10 or ACADVL or HADHA or ACADL or ACADM or ECHS1 or HADHB or HADH or ACAA2 or ACAD9 | - Closed in the default model.
MAR03411 | 9-eicosenoyl-CoA + 9 CoA + 8 FAD + 9 H2O + 9 NAD+ => 10 acetyl-CoA + 8 FADH2 + 9 H+ + 9 NADH | mitochondria | 4.2.1.17, 1.1.1.35, 1.1.1.211, 1.3.8.7, 1.3.8.8, 1.3.8.9, 2.3.1.16 | ACAA1 or HSD17B10 or ACADVL or HADHA or ACADL or ACADM or ECHS1 or HADHB or HADH or ACAA2 or ACAD9 | - Closed in the default model.
MAR03413 | (8Z,11Z)-eicosadienoyl-CoA + 9 CoA + 7 FAD + 9 H2O + 9 NAD+ => 10 acetyl-CoA + 7 FADH2 + 9 H+ + 9 NADH | mitochondria | 4.2.1.17, 1.1.1.35, 1.1.1.211, 1.3.8.7, 1.3.8.8, 1.3.8.9, 2.3.1.16 | ACAA1 or HSD17B10 or ACADVL or HADHA or ACADL or ACADM or ECHS1 or HADHB or HADH or ACAA2 or ACAD9 | - Closed in the default model.
MAR03414 | (5Z,8Z,11Z)-eicosatrienoyl-CoA + 9 CoA + 6 FAD + 9 H2O + 9 NAD+ => 10 acetyl-CoA + 6 FADH2 + 9 H+ + 9 NADH | mitochondria | 4.2.1.17, 1.1.1.35, 1.1.1.211, 1.3.8.7, 1.3.8.8, 1.3.8.9, 2.3.1.16 | ACAA1 or HSD17B10 or ACADVL or HADHA or ACADL or ACADM or ECHS1 or HADHB or HADH or ACAA2 or ACAD9 | - Closed in the default model.
MAR03416 | (11Z)-docosenoyl-CoA + 10 CoA + 9 FAD + 10 H2O + 10 NAD+ => 11 acetyl-CoA + 9 FADH2 + 10 H+ + 10 NADH | mitochondria | 4.2.1.17, 1.1.1.35, 1.1.1.211, 1.3.8.7, 1.3.8.8, 1.3.8.9, 2.3.1.16 | ACAA1 or HSD17B10 or ACADVL or HADHA or ACADL or ACADM or ECHS1 or HADHB or HADH or ACAA2 or ACAD9 | - Closed in the default model.
MAR03421 | (7Z,10Z,13Z,16Z)-docosatetraenoyl-CoA + 10 CoA + 6 FAD + 10 H2O + 10 NAD+ => 11 acetyl-CoA + 6 FADH2 + 10 H+ + 10 NADH | mitochondria | 4.2.1.17, 1.1.1.35, 1.1.1.211, 1.3.8.7, 1.3.8.8, 1.3.8.9, 2.3.1.16 | ACAA1 or HSD17B10 or ACADVL or HADHA or ACADL or ACADM or ECHS1 or HADHB or HADH or ACAA2 or ACAD9 | - Closed in the default model.
MAR03422 | (4Z,7Z,10Z,13Z,16Z)-docosapentaenoyl-CoA + 10 CoA + 5 FAD + 10 H2O + 10 NAD+ => 11 acetyl-CoA + 5 FADH2 + 10 H+ + 10 NADH | mitochondria | 4.2.1.17, 1.1.1.35, 1.1.1.211, 1.3.8.7, 1.3.8.8, 1.3.8.9, 2.3.1.16 | ACAA1 or HSD17B10 or ACADVL or HADHA or ACADL or ACADM or ECHS1 or HADHB or HADH or ACAA2 or ACAD9 | - Closed in the default model.
MAR03423 | (11Z,14Z)-eicosadienoyl-CoA + 9 CoA + 7 FAD + 9 H2O + 9 NAD+ => 10 acetyl-CoA + 7 FADH2 + 9 H+ + 9 NADH | mitochondria | 4.2.1.17, 1.1.1.35, 1.1.1.211, 1.3.8.7, 1.3.8.8, 1.3.8.9, 2.3.1.16 | ACAA1 or HSD17B10 or ACADVL or HADHA or ACADL or ACADM or ECHS1 or HADHB or HADH or ACAA2 or ACAD9 | - Closed in the default model.
MAR03424 | (13Z,16Z)-docosadienoyl-CoA + 10 CoA + 8 FAD + 10 H2O + 10 NAD+ => 11 acetyl-CoA + 8 FADH2 + 10 H+ + 10 NADH | mitochondria | 4.2.1.17, 1.1.1.35, 1.1.1.211, 1.3.8.7, 1.3.8.8, 1.3.8.9, 2.3.1.16 | ACAA1 or HSD17B10 or ACADVL or HADHA or ACADL or ACADM or ECHS1 or HADHB or HADH or ACAA2 or ACAD9 | - Closed in the default model.
MAR03425 | 10,13,16-docosatrienoyl-CoA + 10 CoA + 7 FAD + 10 H2O + 10 NAD+ => 11 acetyl-CoA + 7 FADH2 + 10 H+ + 10 NADH | mitochondria | 4.2.1.17, 1.1.1.35, 1.1.1.211, 1.3.8.7, 1.3.8.8, 1.3.8.9, 2.3.1.16 | ACAA1 or HSD17B10 or ACADVL or HADHA or ACADL or ACADM or ECHS1 or HADHB or HADH or ACAA2 or ACAD9 | - Closed in the default model.
MAR03426 | 8 CoA + 5 FAD + 8 H2O + linolenoyl-CoA + 8 NAD+ => 9 acetyl-CoA + 5 FADH2 + 8 H+ + 8 NADH | mitochondria | 4.2.1.17, 1.1.1.35, 1.1.1.211, 1.3.8.7, 1.3.8.8, 1.3.8.9, 2.3.1.16 | ACAA1 or HSD17B10 or ACADVL or HADHA or ACADL or ACADM or ECHS1 or HADHB or HADH or ACAA2 or ACAD9 | - Closed in the default model.
MAR09719 | (6Z,9Z,12Z,15Z)-octadecatetraenoyl-CoA + 8 CoA + 4 FAD + 8 H2O + 8 NAD+ => 9 acetyl-CoA + 4 FADH2 + 8 H+ + 8 NADH | mitochondria | 4.2.1.17, 1.1.1.35, 1.1.1.211, 1.3.8.7, 1.3.8.8, 1.3.8.9, 2.3.1.16 | ACAA1 or HSD17B10 or ACADVL or HADHA or ACADL or ACADM or ECHS1 or HADHB or HADH or ACAA2 or ACAD9 | - Closed in the default model.
MAR03427 | (8Z,11Z,14Z,17Z)-eicosatetraenoyl-CoA + 9 CoA + 5 FAD + 9 H2O + 9 NAD+ => 10 acetyl-CoA + 5 FADH2 + 9 H+ + 9 NADH | mitochondria | 4.2.1.17, 1.1.1.35, 1.1.1.211, 1.3.8.7, 1.3.8.8, 1.3.8.9, 2.3.1.16 | ACAA1 or HSD17B10 or ACADVL or HADHA or ACADL or ACADM or ECHS1 or HADHB or HADH or ACAA2 or ACAD9 | - Closed in the default model.
MAR03428 | (5Z,8Z,11Z,14Z,17Z)-eicosapentaenoyl-CoA + 9 CoA + 4 FAD + 9 H2O + 9 NAD+ => 10 acetyl-CoA + 4 FADH2 + 9 H+ + 9 NADH | mitochondria | 4.2.1.17, 1.1.1.35, 1.1.1.211, 1.3.8.7, 1.3.8.8, 1.3.8.9, 2.3.1.16 | ACAA1 or HSD17B10 or ACADVL or HADHA or ACADL or ACADM or ECHS1 or HADHB or HADH or ACAA2 or ACAD9 | - Closed in the default model.
MAR03429 | (7Z,10Z,13Z,16Z,19Z)-docosapentaenoyl-CoA + 10 CoA + 5 FAD + 10 H2O + 10 NAD+ => 11 acetyl-CoA + 5 FADH2 + 10 H+ + 10 NADH | mitochondria | 4.2.1.17, 1.1.1.35, 1.1.1.211, 1.3.8.7, 1.3.8.8, 1.3.8.9, 2.3.1.16 | ACAA1 or HSD17B10 or ACADVL or HADHA or ACADL or ACADM or ECHS1 or HADHB or HADH or ACAA2 or ACAD9 | - Closed in the default model.
MAR03430 | (4Z,7Z,10Z,13Z,16Z,19Z)-docosahexaenoyl-CoA + 10 CoA + 4 FAD + 10 H2O + 10 NAD+ => 11 acetyl-CoA + 4 FADH2 + 10 H+ + 10 NADH | mitochondria | 4.2.1.17, 1.1.1.35, 1.1.1.211, 1.3.8.7, 1.3.8.8, 1.3.8.9, 2.3.1.16 | ACAA1 or HSD17B10 or ACADVL or HADHA or ACADL or ACADM or ECHS1 or HADHB or HADH or ACAA2 or ACAD9 | - Closed in the default model.
MAR03431 | (11Z,14Z,17Z)-eicosatrienoyl-CoA + 9 CoA + 6 FAD + 9 H2O + 9 NAD+ => 10 acetyl-CoA + 6 FADH2 + 9 H+ + 9 NADH | mitochondria | 4.2.1.17, 1.1.1.35, 1.1.1.211, 1.3.8.7, 1.3.8.8, 1.3.8.9, 2.3.1.16 | ACAA1 or HSD17B10 or ACADVL or HADHA or ACADL or ACADM or ECHS1 or HADHB or HADH or ACAA2 or ACAD9 | - Closed in the default model.
MAR03432 | 13,16,19-docosatrienoyl-CoA + 10 CoA + 7 FAD + 10 H2O + 10 NAD+ => 11 acetyl-CoA + 7 FADH2 + 10 H+ + 10 NADH | mitochondria | 4.2.1.17, 1.1.1.35, 1.1.1.211, 1.3.8.7, 1.3.8.8, 1.3.8.9, 2.3.1.16 | ACAA1 or HSD17B10 or ACADVL or HADHA or ACADL or ACADM or ECHS1 or HADHB or HADH or ACAA2 or ACAD9 | - Closed in the default model.
MAR03433 | 10,13,16,19-docosatetraenoyl-CoA + 10 CoA + 6 FAD + 10 H2O + 10 NAD+ => 11 acetyl-CoA + 6 FADH2 + 10 H+ + 10 NADH | mitochondria | 4.2.1.17, 1.1.1.35, 1.1.1.211, 1.3.8.7, 1.3.8.8, 1.3.8.9, 2.3.1.16 | ACAA1 or HSD17B10 or ACADVL or HADHA or ACADL or ACADM or ECHS1 or HADHB or HADH or ACAA2 or ACAD9 | - Closed in the default model.

Subsystem: Beta oxidation of even-chain fatty acids (mitochondrial)